One subsystem of AGORA2 Klebsiella pneumoniae UHKPC05, a genome-scale metabolic model of Klebsiella pneumoniae UHKPC05, version 2.01: 255 reactions and 117 genes.
Reactions are grouped by the subsystem they have in other AGORA2 strains.

reaction | equation | compartment | EC | gene rule | PMID
Demand for ATP, Cytosolic | ATP + H2O => ADP + H+ + phosphate | cytoplasm | - | - | -
DNA replication | => DNA replication | cytoplasm | - | Y968_RS07420 and unknown gene and Y968_RS12630 and (Y968_RS00580 or WP_004151531.1) and unknown gene and (Y968_RS03760 or WP_002917631.1 or WP_004152207.1 or WP_002889890.1) and unknown gene and Y968_RS26345 and Y968_RS15395 and unknown gene and Y968_RS13925 and Y968_RS00565 and (WP_004152644.1 or Y968_RS25680 or Y968_RS24755 or WP_004152654.1 or Y968_RS09585) and Y968_RS03950 and (Y968_RS18700 or WP_002901763.1) and Y968_RS03915 and (Y968_RS07995 or WP_002913012.1) and unknown genes and Y968_RS00570 and Y968_RS08920 and Y968_RS17825 | -
Protein biosynthesis | => Protein biosynthesis | cytoplasm | - | Y968_RS23070 and Y968_RS02545 and Y968_RS10350 and (Y968_RS02635 or WP_002919147.1) and Y968_RS10345 and Y968_RS02530 and (Y968_RS30260 or Y968_RS13850) and (Y968_RS14470 or Y968_RS04790) and Y968_RS03150 and Y968_RS02560 and Y968_RS02555 and Y968_RS02500 and unknown gene and Y968_RS02490 and Y968_RS24095 and Y968_RS09170 and Y968_RS23075 and Y968_RS02605 and Y968_RS12555 and Y968_RS10685 and Y968_RS02515 and Y968_RS24055 and Y968_RS02480 and Y968_RS23085 and (Y968_RS02305 or Y968_RS11085) and Y968_RS08385 and Y968_RS07460 and Y968_RS02525 and Y968_RS02975 and Y968_RS02505 and Y968_RS02550 and Y968_RS09165 and unknown gene and Y968_RS11740 and Y968_RS03255 and Y968_RS03765 and Y968_RS02585 and Y968_RS02495 and Y968_RS02540 and Y968_RS23090 and Y968_RS02485 and Y968_RS22095 and Y968_RS15405 and Y968_RS01465 and unknown gene and Y968_RS02520 and Y968_RS07000 and Y968_RS02535 and Y968_RS14070 and Y968_RS12650 and Y968_RS02590 and Y968_RS00560 and Y968_RS09160 and Y968_RS06585 and Y968_RS01195 and Y968_RS02980 and Y968_RS11730 and Y968_RS02510 and Y968_RS06570 and Y968_RS02595 and Y968_RS10335 and Y968_RS01460 and Y968_RS02475 and (Y968_RS26340 or Y968_RS13845) and Y968_RS02570 and Y968_RS16960 and Y968_RS06190 and unknown gene and Y968_RS02565 and Y968_RS16800 and Y968_RS01190 and Y968_RS23080 and Y968_RS02445 and Y968_RS03145 and Y968_RS02440 and Y968_RS02575 and Y968_RS17775 | -
RNA transcription | => RNA transcription | cytoplasm | - | unknown genes and (WP_002918252.1 or Y968_RS03235) and Y968_RS07635 and Y968_RS06580 and unknown gene and (Y968_RS30340 or WP_004151535.1) and Y968_RS09180 and (WP_004144518.1 or Y968_RS03755) and Y968_RS03830 and Y968_RS09175 and Y968_RS02600 and Y968_RS06765 | -
Boundary reactions, cytoplasm, leaves the system: 2-(Hydroxymethyl)phenol; 4-Hydroxy-benzyl alcohol; 5-deoxyribose; 5-Methylthio-D-ribose; S-Adenosyl-4-methylthio-2-oxobutanoate; Hydroquinone; Sodium; Biotin; 5-Deoxyadenosine; KDO(2)-lipid IV(A) with laurate; [ThiS protein].
Boundary reactions, cytoplasm, both ways: 4,5-dihydroxy-2,3-pentanedione; Produced biomass; 5,6-Dimethylbenzimidazole; Sulfur; Thiocarboxy-[ThiS protein].
Boundary reactions, extracellular, both ways: (S)-propane-1,2-diol; Propane-1,3-diol; 1,5-Diaminopentane; 2-Demethylmenaquinone 8; 2-Hydroxyphenylacetate; (3,4-dihydroxyphenyl)acetate; L-dopa; 3-Hydroxyphenylacetate; 4-Aminobutanoate; (4-hydroxyphenyl)acetaldehyde; 5-Aminosalicylic Acid (Mesalamine); 5-Fluorouracil; 7-Aminoclonazepam; chenodeoxycholate; L-cysteate(1-); L-arabinitol; Acetate; N-Acetyl-5-Aminosalicylic Acid; Acetaldehyde; N-acetyl-D-glucosamine; N-Acetylisoniazid; (R)-Acetoin; Adenosine; Adenosylcobalamin; 2-Oxoglutarate; D-alanine; L-alanine; L-alanyl-L-aspartate; L-alanyl-L-glutamine; L-alanyl-L-glutamate; L-alanylglycine; L-alanyl-L-histidine; L-alanyl-L-leucine; L-alanyl-L-threonine; Allantoin; 7-Amino Nitrozepam; L-arabinose; Arabinotriose; Arbutin; L-arginine; arsenite; arsenate; L-aspartate; (R)-3-hydroxybutyrate; R R 2 3 Butanediol; butanesulfonate; benzoate; Benzamide; calcium(2+); Cob(I)alamin; Cob(II)alamin; Cadmium; cellobiose; L-cysteinylglycine; Chloramphenicol; Choline; Cholate; Citrate; Chloride; Carbon dioxide; Co2+; cytosine; Cu2+; Cytidine; Clonazepam; 2-deoxyadenosine; deoxycholic acid; Deoxycytidine; Gemcitabine; 2,2-Difluorodeoxyuridine; glycochenodeoxycholate; Deoxyguanosine; 2,3-dihydroxicinnamic acid; 3-(2,3-Dihydroxyphenyl)propanoate; Diacetyl; Deoxyinosine; Dimethyl sulfide; Dimethyl sulfoxide; Dopamine; 2-deoxy-D-ribose; Deoxyuridine; Ethanolamine; ethanesulfonate; Ethanol; formaldehyde; 5-Fluorocytosine; Fe2+; Fe3+; Ferrichrome; Formate; D-Fructose; L-Fucose 1-phosphate; L-fucose; Fumarate; D-Glucose 6-phosphate; D-Galactose; D-Galactarate; D-Galactonate; galactitol; D-Galacturonate; D-Glucosamine; glycocholate; D-glucose; D-gluconate; D-glucarate(2-); D-glucuronate; L-glutamine; L-glutamate; Glycine; Glycyl-L-asparagine; Glycyl-L-aspartate; glycine betaine; Glycerol; Glycerol 3-phosphate; Gly-Cys; Glycyl-L-glutamine; Glycyl-L-glutamate; Glycylleucine; Glycyl-L-methionine; Glycylphenylalanine; Glycylproline; Glycyl-L-tyrosine; Guanosine; proton; Hydrogen; Water; Hexadecanoate (n-C16:0); hexanesulfonate; Hg2+; L-histidine; Hypoxanthine; L-isoleucine; myo-inositol; Inosine; Isethionic acid; Isoniazid; potassium; Kestose (2 fru, 1 glc inulin-type fructo-oligosaccharide); Kestopentaose (4 fru, 1 glc inulin-type fructo-oligosaccharide); Kestotetraose (3 fru, 1 glc inulin-type fructo-oligosaccharide); D-lactate; L-lactate; Lactulose; Lactose; L-leucine; L-lysine; L-malate; Maltose; Maltohexaose; maltotriose.
Boundary reactions, extracellular, both ways: D-Mannose; D-Mannose 6-phosphate; mannotriose (beta-1,4); Melibiose; methanol; D-Methionine; L-methionine; L-methionyl-L-alanine; L-methionine-R-sulfoxide; L-Methionine Sulfoxide; magnesium; methylammonium; Mn2+; D-Mannitol; 3-(n-Morpholino)Propanesulfonic Acid; Menaquinone 8; methanesulfonate; Sodium; Nicotinate; Nicotinamide; Nitrosochloramphenicol; Ammonium; nickel; NMN; Nitrite; Nitrate; Nitrazepam, Benzalin, Neozepam; O2; octadecanoate (n-C18:0); Ornithine; oxalate(2-); Lead; p-Cresol; L-phenylalanine; Protoheme; hydrogenphosphate; Pimelate; (R)-Pantothenate; Diphosphate; Phenylpropanoate; L-proline; Putrescine; R406; R788 (Fostamatinib); Raffinose; D-ribose; Riboflavin; L-Rhamnose; Salicin; D-glucitol; selenate; selenite; D-serine; L-serine; Siroheme; sulfate; Spermidine; L-Sorbose; Stachyose; Succinate; Sucrose; sulfoacetate; Taurine; taurocholate; taurochenodeoxycholate; Taurodeoxycholic acid; Thiamin; L-threonine; Thymidine; trimethylamine; Trimethylamine N-oxide; Trehalose; L-tryptophan; thiosulfate(2-); tetradecanoate (n-C14:0); Tyramine; L-tyrosine; uracil; Urea; Uridine; L-valine; Xanthine; aldehydo-D-xylose; Xylooligosaccharide, xylotetraose; Zinc.

Subsystem: Exchange/demand reaction